Protein export - Lactococcus lactis subsp. lactis CV56
KEGG pathway llt03060
Organism: Lactococcus lactis subsp. lactis CV56 (Prokaryotes > Bacteria > Bacilli > Lactococcus)
Projected from a reference pathway through KEGG orthologs, so not all of it need apply to this organism.
Class: Genetic Information Processing > Folding, sorting and degradation

Genes
  secY (CVCAS_2062): preprotein translocase subunit SecY [K03076]
  secE (CVCAS_2089): preprotein translocase subunit SecE [K03073]
  secG (CVCAS_0906): preprotein translocase subunit SecG [K03075]
  yajC (CVCAS_2167): preprotein translocase subunit YajC [K03210]
  yidC (CVCAS_0115): preprotein translocase subunit YidC [K03217]
  yfgG (CVCAS_0479): OxaA/YidC family membrane protein [K03217]
  secA (CVCAS_0101): preprotein translocase subunit SecA [K03070; EC 7.4.2.8]
  ffh (CVCAS_1524): signal recognition particle subunit [K03106; EC 3.6.5.4]
  ftsY (CVCAS_0777): signal recognition particle docking protein FtsY [K03110]
  sipL (CVCAS_2344): signal peptidase I [K03100; EC 3.4.21.89]
  lspA (CVCAS_0963): lipoprotein signal peptidase II [K03101; EC 3.4.23.36]
